# Metabolic pathways - Methanosarcina flavescens (part 4 of 4)
KEGG pathway mfz01100
Organism: Methanosarcina flavescens (Prokaryotes > Archaea > Methanobacteriota > Methanosarcina)
The steps and any description are KEGG's general ones. This genome's genes are matched to them by orthology.

Further reactions:
Mercaptopyruvate <=> L-Cysteine. L-Cysteine + 2-Oxoglutarate <=> Mercaptopyruvate + Glutamate (R00896, EC 2.6.1.1). Catalysed by aspartate aminotransferase: AOB57_002400, AOB57_012315.
Phosphoenolpyruvate <=> Pyruvate. Nucleoside triphosphate + Pyruvate <=> NDP + Phosphoenolpyruvate (R02320, EC 2.7.1.40). Catalysed by pyruvate kinase: pyk.
Phosphoenolpyruvate <=> Enolpyruvoyl-2-diphospho-5'-guanosine. Phosphoenolpyruvate + GTP <=> Enolpyruvoyl-2-diphospho-5'-guanosine + Diphosphate (R12646, EC 2.7.7.105). Catalysed by 2-phospho-L-lactate/phosphoenolpyruvate guanylyltransferase: cofC.
Enolpyruvoyl-2-diphospho-5'-guanosine <=> Dehydro coenzyme F420-0. Enolpyruvoyl-2-diphospho-5'-guanosine + 7,8-Didemethyl-8-hydroxy-5-deazariboflavin <=> GMP + Dehydro coenzyme F420-0 (R12648, EC 2.7.8.28). Catalysed by LPPG:FO 2-phospho-L-lactate transferase: AOB57_005975.
L-Threonine O-3-phosphate <=> D-1-Aminopropan-2-ol O-phosphate. L-Threonine O-3-phosphate <=> D-1-Aminopropan-2-ol O-phosphate + CO2 (R06530, EC 4.1.1.81). Catalysed by threonine-phosphate decarboxylase: AOB57_005710.
D-Glutamate <=> D-Glutamine. D-Glutamine + H2O <=> D-Glutamate + Ammonia (R01579, EC 3.5.1.2). Catalysed by phosphoribosylformylglycinamidine synthase subunit PurQ / glutaminase: purQ.
5'-Methylthioadenosine <=> 5'-S-Methyl-5'-thioinosine. 5'-Methylthioadenosine + H2O <=> 5'-S-Methyl-5'-thioinosine + Ammonia (R09660, EC 3.5.4.31). Catalysed by 5-methylthioadenosine/S-adenosylhomocysteine deaminase: AOB57_011505.
5'-S-Methyl-5'-thioinosine <=> S-Methyl-5-thio-D-ribose 1-phosphate. 5'-S-Methyl-5'-thioinosine + Orthophosphate <=> Hypoxanthine + S-Methyl-5-thio-D-ribose 1-phosphate (R09668, EC 2.4.2.44). Catalysed by 5'-methylthioinosine phosphorylase: mtnP (AOB57_001215).
Mandelonitrile <=> Prunasin. Prunasin + H2O <=> Mandelonitrile + D-Glucose (R02558, EC 3.2.1.21). Catalysed by beta-glucosidase: AOB57_011300.
Prunasin <=> Amygdalin. Prunasin + D-Glucose <=> Amygdalin + H2O (R02985, EC 3.2.1.21). Catalysed by beta-glucosidase: AOB57_011300.
Quercetin <=> Isoquercitrin. Isoquercitrin + H2O <=> Quercetin + beta-D-Glucose (R13065, EC 3.2.1.21). Catalysed by beta-glucosidase: AOB57_011300.
D-Fructose 1,6-bisphosphate <=> 6-Deoxy-5-ketofructose 1-phosphate. Methylglyoxal + D-Fructose 1,6-bisphosphate <=> D-Glyceraldehyde 3-phosphate + 6-Deoxy-5-ketofructose 1-phosphate (R10049, EC 2.2.1.11). Catalysed by fructose-bisphosphate aldolase / 6-deoxy-5-ketofructose 1-phosphate synthase: AOB57_003890.
6-Deoxy-5-ketofructose 1-phosphate <=> 2-Amino-3,7-dideoxy-D-threo-hept-6-ulosonic acid. L-Aspartate 4-semialdehyde + 6-Deoxy-5-ketofructose 1-phosphate <=> 2-Amino-3,7-dideoxy-D-threo-hept-6-ulosonic acid + Hydroxypyruvaldehyde phosphate (R08568, EC 2.2.1.10). Catalysed by fructose-bisphosphate aldolase / 2-amino-3,7-dideoxy-D-threo-hept-6-ulosonate synthase: AOB57_005170, AOB57_008125.
2-Amino-3,7-dideoxy-D-threo-hept-6-ulosonic acid <=> 3-Dehydroquinate. 2-Amino-3,7-dideoxy-D-threo-hept-6-ulosonic acid + H2O + NAD+ <=> 3-Dehydroquinate + Ammonia + NADH + H+ (R08569, EC 1.4.1.24). Catalysed by 3-dehydroquinate synthase II: AOB57_008130.
GTP <=> Guanosine 3'-diphosphate 5'-triphosphate. ATP + GTP <=> AMP + Guanosine 3'-diphosphate 5'-triphosphate (R00429, EC 2.7.6.5). Catalysed by GTP pyrophosphokinase: AOB57_006165.
Guanosine 3'-diphosphate 5'-triphosphate <=> Guanosine 3',5'-bis(diphosphate). Guanosine 3'-diphosphate 5'-triphosphate + H2O <=> Guanosine 3',5'-bis(diphosphate) + Orthophosphate (R03409, EC 3.6.1.11, 3.6.1.40). Catalysed by exopolyphosphatase / guanosine-5'-triphosphate,3'-diphosphate pyrophosphatase: AOB57_008670.
GDP <=> GTP. GTP + Pyruvate <=> GDP + Phosphoenolpyruvate (R00430, EC 2.7.1.40). Catalysed by pyruvate kinase: pyk.
GTP <=> 3',5'-Cyclic GMP. GTP <=> 3',5'-Cyclic GMP + Diphosphate (R00434, EC 4.6.1.1). Catalysed by adenylate cyclase, class 2: cyaB (AOB57_006530).
3',5'-Cyclic GMP <=> GMP. 3',5'-Cyclic GMP + H2O <=> GMP (R01234, EC 3.1.4.17). Catalysed by 3',5'-cyclic-nucleotide phosphodiesterase: AOB57_004350.
GMP <=> Guanosine. ATP + Guanosine <=> ADP + GMP (R01228, EC 2.7.1.73). Catalysed by nucleoside kinase: AOB57_012265.
Xanthosine 5'-phosphate <=> Xanthosine. Xanthosine 5'-phosphate + H2O <=> Xanthosine + Orthophosphate (R02719, EC 3.1.3.5). Catalysed by 5'/3'-nucleotidase: surE.
dGTP <=> dGMP. dGTP + H2O <=> dGMP + Diphosphate (R01855, EC 3.6.1.-). Catalysed by XTP/dITP diphosphohydrolase: AOB57_003360.
Deoxyguanosine <=> dGMP. dGMP + H2O <=> Deoxyguanosine + Orthophosphate (R01968, EC 3.1.3.5). Catalysed by 5'/3'-nucleotidase: surE.
GTP <=> 7,8-Dihydroneopterin 2',3'-cyclic phosphate. GTP + H2O <=> 7,8-Dihydroneopterin 2',3'-cyclic phosphate + Formate + Diphosphate (R10348, EC 3.5.4.39). Catalysed by GTP cyclohydrolase IV: AOB57_007405.
GTP <=> dGTP. GTP + Formate <=> dGTP + CO2 + H2O (R11633, EC 1.1.98.6). Catalysed by ribonucleoside-triphosphate reductase (formate): nrdD (AOB57_008620).
Tetrahydrofolate <=> 5,10-Methenyltetrahydrofolate. 5'-Phosphoribosylglycinamide + 5,10-Methenyltetrahydrofolate + H2O <=> 5'-Phosphoribosyl-N-formylglycinamide + Tetrahydrofolate (R04326, EC 2.1.2.2). Catalysed by phosphoribosylglycinamide formyltransferase 1: AOB57_011020.
L-Methionine <=> Methanethiol. O-Acetyl-L-homoserine + Methanethiol <=> L-Methionine + Acetate (R00651, EC 2.5.1.49). Catalysed by O-acetylhomoserine (thiol)-lyase: AOB57_000555.
AMP <=> Adenine. AMP + Diphosphate <=> Adenine + 5-Phospho-alpha-D-ribose 1-diphosphate (R00190, EC 2.4.2.7). Catalysed by adenine phosphoribosyltransferase: AOB57_005985.
ATP <=> 3',5'-Cyclic AMP. ATP <=> 3',5'-Cyclic AMP + Diphosphate (R00089, EC 4.6.1.1). Catalysed by adenylate cyclase, class 2: cyaB.
3',5'-Cyclic AMP <=> AMP. 3',5'-Cyclic AMP + H2O <=> AMP (R00191, EC 3.1.4.17). Catalysed by 3',5'-cyclic-nucleotide phosphodiesterase: AOB57_004350.
dATP <=> dADP. dATP + Pyruvate <=> dADP + Phosphoenolpyruvate (R01138, EC 2.7.1.40). Catalysed by pyruvate kinase: pyk.
dADP <=> dAMP. ATP + dAMP <=> ADP + dADP (R01547, EC 2.7.4.3). Catalysed by adenylate kinase: AOB57_010680; adenylate kinase: AOB57_003455.
dAMP <=> Deoxyadenosine. dAMP + H2O <=> Deoxyadenosine + Orthophosphate (R02088, EC 3.1.3.5). Catalysed by 5'/3'-nucleotidase: surE.
ATP <=> dATP. ATP + Formate <=> dATP + CO2 + H2O (R11634, EC 1.1.98.6). Catalysed by ribonucleoside-triphosphate reductase (formate): nrdD.
Sulfite <=> Hydrogen sulfide. Sulfite + 3 NADH + 3 H+ <=> Hydrogen sulfide + 3 NAD+ + 3 H2O (R10146). Catalysed by anaerobic sulfite reductase subunit C: AOB57_012510.
1-(5'-Phosphoribosyl)-5-amino-4-imidazolecarboxamide <=> 5-Amino-4-imidazolecarboxyamide. 1-(5'-Phosphoribosyl)-5-amino-4-imidazolecarboxamide + Diphosphate <=> 5-Amino-4-imidazolecarboxyamide + 5-Phospho-alpha-D-ribose 1-diphosphate (R04378, EC 2.4.2.7). Catalysed by adenine phosphoribosyltransferase: AOB57_005985.
IMP <=> Inosine. ATP + Inosine <=> ADP + IMP (R01131, EC 2.7.1.73). Catalysed by nucleoside kinase: AOB57_012265.
2-Oxobutanoate <=> Propanoyl-CoA. 2 Oxidized ferredoxin + 2-Oxobutanoate + CoA <=> 2 Reduced ferredoxin + Propanoyl-CoA + CO2 + 2 H+ (R01199, EC 1.2.7.1). Catalysed by pyruvate ferredoxin oxidoreductase alpha subunit: porA; pyruvate ferredoxin oxidoreductase beta subunit: AOB57_008485, AOB57_012690; pyruvate ferredoxin oxidoreductase delta subunit: AOB57_008495; pyruvate ferredoxin oxidoreductase gamma subunit: AOB57_008500.
(S)-3-Methyl-2-oxopentanoic acid <=> (S)-2-Methylbutanoyl-CoA. (S)-3-Methyl-2-oxopentanoic acid + CoA + 2 Oxidized ferredoxin <=> (S)-2-Methylbutanoyl-CoA + CO2 + 2 Reduced ferredoxin + H+ (R08567, EC 1.2.7.7). Catalysed by 2-oxoisovalerate ferredoxin oxidoreductase alpha subunit: vorB (AOB57_012380); 2-oxoisovalerate ferredoxin oxidoreductase beta subunit: AOB57_012385; 2-oxoisovalerate ferredoxin oxidoreductase delta subunit: AOB57_012375.
D-Fructose <=> D-Fructose 6-phosphate. ATP + D-Fructose <=> ADP + D-Fructose 6-phosphate (R00760, EC 2.7.1.4). Catalysed by fructokinase: AOB57_014390.
D-Fructose 1-phosphate <=> Glycerone phosphate. D-Fructose 1-phosphate <=> Glycerone phosphate + D-Glyceraldehyde (R02568, EC 4.1.2.13). Catalysed by fructose-bisphosphate aldolase / 6-deoxy-5-ketofructose 1-phosphate synthase: AOB57_003890; fructose-bisphosphate aldolase / 2-amino-3,7-dideoxy-D-threo-hept-6-ulosonate synthase: AOB57_005170, AOB57_008125.
D-Fructose 1-phosphate <=> 6-Deoxy-5-ketofructose 1-phosphate. Methylglyoxal + D-Fructose 1-phosphate <=> D-Glyceraldehyde + 6-Deoxy-5-ketofructose 1-phosphate (R10050, EC 2.2.1.11). Catalysed by fructose-bisphosphate aldolase / 6-deoxy-5-ketofructose 1-phosphate synthase: AOB57_003890.
beta-D-Glucose <=> beta-D-Glucose 6-phosphate. beta-D-Glucose + ADP <=> beta-D-Glucose 6-phosphate + AMP (R09086, EC 2.7.1.147). Catalysed by ADP-dependent phosphofructokinase/glucokinase: AOB57_011160, pfkC.
CTP <=> CMP. CTP + H2O <=> CMP + Diphosphate (R00515, EC 3.6.1.-). Catalysed by nucleoside triphosphate pyrophosphatase: maf (AOB57_006110).
CMP <=> Cytidine. CMP + H2O <=> Cytidine + Orthophosphate (R00511, EC 3.1.3.5). Catalysed by 5'/3'-nucleotidase: surE.
CMP <=> Cytidine. ATP + Cytidine <=> ADP + CMP (R00513, EC 2.7.1.213). Catalysed by nucleoside kinase: AOB57_012265.
CDP <=> CMP. ATP + CMP <=> ADP + CDP (R00512, EC 2.7.4.25). Catalysed by CMP/dCMP kinase: AOB57_010700.
dUDP <=> dUMP. ATP + dUMP <=> ADP + dUDP (R02098, EC 2.7.4.9). Catalysed by dTMP kinase: AOB57_007780.
dUMP <=> dCMP. dCMP + H2O <=> dUMP + Ammonia (R01663, EC 3.5.4.12). Catalysed by dCMP deaminase: AOB57_008905.
dUTP <=> UTP. UTP + Formate <=> dUTP + CO2 + H2O (R11635, EC 1.1.98.6). Catalysed by ribonucleoside-triphosphate reductase (formate): nrdD.
CTP <=> dCTP. CTP + Formate <=> dCTP + CO2 + H2O (R11636, EC 1.1.98.6). Catalysed by ribonucleoside-triphosphate reductase (formate): nrdD.
L-Lysine <=> (2R,3R)-3-Methylornithine (R10010, EC 5.4.99.58). Catalysed by methylornithine synthase: pylB (AOB57_008965).
(2R,3R)-3-Methylornithine <=> (2R,3R)-3-Methylornithinyl-N6-lysine. L-Lysine + (2R,3R)-3-Methylornithine + ATP <=> (2R,3R)-3-Methylornithinyl-N6-lysine + Products of ATP breakdown (R10011, EC 6.3.2.59). Catalysed by 3-methylornithine--L-lysine ligase: pylC (AOB57_008960).
(2R,3R)-3-Methylornithinyl-N6-lysine <=> (2R,3R)-3-Methylglutamyl-5-semialdehyde-N6-lysine. (2R,3R)-3-Methylornithinyl-N6-lysine + NAD+ + H2O <=> (2R,3R)-3-Methylglutamyl-5-semialdehyde-N6-lysine + Ammonia + NADH + H+ (R10012, EC 1.4.1.-). Catalysed by 3-methylornithyl-N6-L-lysine dehydrogenase: pylD (AOB57_008955).
L-Serine <=> 5,10-Methylenetetrahydromethanopterin. L-Serine + 5,6,7,8-Tetrahydromethanopterin <=> 5,10-Methylenetetrahydromethanopterin + Glycine + H2O (R09099, EC 2.1.2.1). Catalysed by glycine hydroxymethyltransferase: AOB57_011015.
Uroporphyrinogen I <=> Coproporphyrinogen I. Uroporphyrinogen I <=> Coproporphyrinogen I + 4 CO2 (R04972, EC 4.1.1.37). Catalysed by uroporphyrinogen decarboxylase: AOB57_009940.
Protoporphyrin <=> Magnesium protoporphyrin. ATP + Protoporphyrin + Magnesium cation + H2O <=> ADP + Orthophosphate + Magnesium protoporphyrin + 2 H+ (R03877, EC 6.6.1.1). Catalysed by magnesium chelatase subunit D: AOB57_010015.
Hydroxyproline <=> L-1-Pyrroline-3-hydroxy-5-carboxylate. Hydroxyproline + NAD+ <=> L-1-Pyrroline-3-hydroxy-5-carboxylate + NADH + H+ (R03291, EC 1.5.1.2). Catalysed by pyrroline-5-carboxylate reductase: proC.
Hydroxyproline <=> L-1-Pyrroline-3-hydroxy-5-carboxylate. Hydroxyproline + NADP+ <=> L-1-Pyrroline-3-hydroxy-5-carboxylate + NADPH + H+ (R03293, EC 1.5.1.2). Catalysed by pyrroline-5-carboxylate reductase: proC.
alpha-D-Ribose 1-phosphate <=> D-Ribose 5-phosphate (R01057, EC 5.4.2.2). Catalysed by phosphomannomutase / phosphoglucomutase: glmM.
UMP <=> UTP. UTP + H2O <=> UMP + Diphosphate (R00662, EC 3.6.1.-). Catalysed by nucleoside triphosphate pyrophosphatase: maf.
UMP <=> Uridine. UMP + H2O <=> Uridine + Orthophosphate (R00963, EC 3.1.3.5). Catalysed by 5'/3'-nucleotidase: surE.
Riboflavin <=> FMN. CTP + Riboflavin <=> CDP + FMN (R08574, EC 2.7.1.161). Catalysed by riboflavin kinase, archaea type: AOB57_005560.
Thiamin diphosphate <=> Thiamin monophosphate. Thiamin diphosphate + H2O <=> Thiamin monophosphate + Orthophosphate (R00615, EC 3.6.1.15, 3.6.1.-). Catalysed by nucleoside-triphosphatase: AOB57_014130; ribosome biogenesis GTPase / thiamine phosphate phosphatase: rsgA.
Thiamin diphosphate <=> Thiamin triphosphate. Thiamin diphosphate + ADP <=> Thiamin triphosphate + AMP (R11319, EC 2.7.4.3). Catalysed by adenylate kinase: AOB57_010680.
Inositol 1-phosphate <=> myo-Inositol. Inositol 1-phosphate + H2O <=> myo-Inositol + Orthophosphate (R01185, EC 3.1.3.25). Catalysed by myo-inositol-1(or 4)-monophosphatase: AOB57_000065.
Menaquinone <=> Menaquinol. Menaquinone + H+ + NADH <=> Menaquinol + NAD+ (R02964, EC 1.6.5.2). Catalysed by NAD(P)H dehydrogenase (quinone): AOB57_009315; NAD(P)H dehydrogenase (quinone): wrbA (AOB57_003010).
L-Aspartate 4-semialdehyde <=> L-Homocysteine. Hydrogen sulfide + L-Aspartate 4-semialdehyde + 2 Reduced ferredoxin + 2 H+ <=> L-Homocysteine + H2O + 2 Oxidized ferredoxin (R12505, EC 2.8.1.16). Catalysed by L-aspartate semialdehyde sulfurtransferase: AOB57_002390; L-aspartate semialdehyde sulfurtransferase ferredoxin: AOB57_002385.
alpha,alpha-Trehalose <=> D-Glucose. alpha,alpha-Trehalose + H2O <=> 2 D-Glucose (R00010, EC 3.2.1.28). Catalysed by alpha,alpha-trehalase: AOB57_003005.
Cellobiose <=> D-Glucose. Cellobiose + H2O <=> 2 D-Glucose (R00306, EC 3.2.1.21). Catalysed by beta-glucosidase: AOB57_011300.
Cellodextrin <=> Cellobiose. Cellodextrin + (n-2) H2O <=> (n-2) D-Glucose + Cellobiose (R02887, EC 3.2.1.21). Catalysed by beta-glucosidase: AOB57_011300.
beta-D-Glucoside <=> D-Glucose. beta-D-Glucoside + H2O <=> D-Glucose + ROH (R03527, EC 3.2.1.21). Catalysed by beta-glucosidase: AOB57_011300.
2,5-Dioxopentanoate <=> 2-Oxoglutarate. 2,5-Dioxopentanoate + NAD+ + H2O <=> 2-Oxoglutarate + NADH + H+ (R11768, EC 1.2.1.-). Catalysed by alpha-ketoglutaric semialdehyde dehydrogenase: AOB57_000330.
Indolepyruvate <=> Indole-3-acetaldehyde. Indolepyruvate <=> Indole-3-acetaldehyde + CO2 (R01974, EC 4.1.1.74). Catalysed by indolepyruvate decarboxylase: AOB57_005405.
Phenylacetyl-CoA <=> Phenylacetic acid. Phenylacetyl-CoA + H2O <=> Phenylacetic acid + CoA (R09840, EC 3.1.2.-). Catalysed by acyl-CoA thioesterase: AOB57_006045.
Formylanthranilate <=> Anthranilate. Formylanthranilate + H2O <=> Formate + Anthranilate (R00988, EC 3.5.1.9). Catalysed by arylformamidase: AOB57_003525.
3-Hydroxyanthranilate <=> Cinnavalininate. 2 3-Hydroxyanthranilate + 4 Oxygen <=> Cinnavalininate + 2 Superoxide + 2 Hydrogen peroxide + 2 H+ (R02670, EC 1.11.1.6). Catalysed by catalase: AOB57_000935, AOB57_009725, AOB57_012460.
Nicotinate D-ribonucleotide <=> Nicotinate. Nicotinate D-ribonucleotide + Diphosphate + ADP + Orthophosphate <=> Nicotinate + 5-Phospho-alpha-D-ribose 1-diphosphate + ATP + H2O + H+ (R01724, EC 6.3.4.21). Catalysed by nicotinate phosphoribosyltransferase: pncB (AOB57_013700).
Nicotinate D-ribonucleotide <=> Deamino-NAD+. Deamino-NAD+ + H2O <=> AMP + Nicotinate D-ribonucleotide (R03004, EC 3.6.1.22). Catalysed by NAD+ diphosphatase: AOB57_000875.
Nicotinate D-ribonucleotide <=> Nicotinate D-ribonucleoside. Nicotinate D-ribonucleotide + H2O <=> Nicotinate D-ribonucleoside + Orthophosphate (R03346, EC 3.1.3.5). Catalysed by 5'/3'-nucleotidase: surE.
NAD+ <=> NADP+. ATP + NAD+ <=> ADP + NADP+ (R00104, EC 2.7.1.23). Catalysed by NAD+ kinase: AOB57_000060.
dGDP <=> dGTP. dGTP + Pyruvate <=> dGDP + Phosphoenolpyruvate (R01858, EC 2.7.1.40). Catalysed by pyruvate kinase: pyk.
dCDP <=> dCMP. ATP + dCMP <=> ADP + dCDP (R01665, EC 2.7.4.25). Catalysed by CMP/dCMP kinase: AOB57_010700.
4-Methyl-2-oxopentanoate <=> 3-Methylbutanoyl-CoA. 4-Methyl-2-oxopentanoate + CoA + 2 Oxidized ferredoxin <=> 3-Methylbutanoyl-CoA + CO2 + 2 Reduced ferredoxin + H+ (R08566, EC 1.2.7.7). Catalysed by 2-oxoisovalerate ferredoxin oxidoreductase alpha subunit: vorB; 2-oxoisovalerate ferredoxin oxidoreductase beta subunit: AOB57_012385; 2-oxoisovalerate ferredoxin oxidoreductase delta subunit: AOB57_012375.
L-Alanine <=> Pyruvate. L-Alanine + NAD+ + H2O <=> Pyruvate + Ammonia + NADH + H+ (R00396, EC 1.4.1.1). Catalysed by alanine dehydrogenase: ala (AOB57_001715).
Formylmethanofuran <=> Formate. Formylmethanofuran + H2O <=> Formate + Methanofuran (R08060, EC 1.2.7.12). Catalysed by formylmethanofuran dehydrogenase subunit A: AOB57_008020, AOB57_009865; formylmethanofuran dehydrogenase subunit B: AOB57_000380, AOB57_008035, AOB57_009870; formylmethanofuran dehydrogenase subunit C: AOB57_008025, AOB57_009860; formylmethanofuran dehydrogenase subunit D: AOB57_000385, AOB57_008030, AOB57_009875; 4Fe-4S ferredoxin: AOB57_000360, AOB57_008015; 4Fe-4S ferredoxin: AOB57_000375, AOB57_004690; formylmethanofuran dehydrogenase subunit E: AOB57_005100, AOB57_008010.
Links Coenzyme M + 5-Methyl-H4SPT and 2-(Methylthio)ethanesulfonate + Tetrahydrosarcinapterin. 5-Methyl-H4SPT + Coenzyme M + 2 Sodium cation(side 1) <=> Tetrahydrosarcinapterin + 2-(Methylthio)ethanesulfonate + 2 Sodium cation(side 2) (R12291, EC 7.2.1.4). Catalysed by tetrahydromethanopterin S-methyltransferase subunit A: AOB57_002455, mtrA; tetrahydromethanopterin S-methyltransferase subunit B: AOB57_009410; tetrahydromethanopterin S-methyltransferase subunit C: mtrC; tetrahydromethanopterin S-methyltransferase subunit D: mtrD; tetrahydromethanopterin S-methyltransferase subunit E: AOB57_009395; tetrahydromethanopterin S-methyltransferase subunit F: AOB57_009420; tetrahydromethanopterin S-methyltransferase subunit G: mtrG; tetrahydromethanopterin S-methyltransferase subunit H: mtrH.
L-Citrulline <=> L-Arginine. L-Arginine + H2O <=> L-Citrulline + Ammonia (R00552, EC 3.5.3.6). Catalysed by arginine deiminase: AOB57_009675.
Indole <=> L-Tryptophan. L-Serine + Indole <=> L-Tryptophan + H2O (R00674, EC 4.2.1.20). Catalysed by tryptophan synthase alpha chain: AOB57_013260; tryptophan synthase beta chain: trpB; tryptophan synthase beta chain: AOB57_010940.
O-Phospho-L-serine <=> L-Cysteine. O-Phospho-L-serine + Hydrogen sulfide <=> L-Cysteine + Orthophosphate (R07274, EC 2.5.1.47). Catalysed by cysteine synthase: cysK.
dTTP <=> dTMP. dTTP + H2O <=> dTMP + Diphosphate (R11323, EC 3.6.1.-). Catalysed by nucleoside triphosphate pyrophosphatase: maf.
Thymidine <=> dTMP. dTMP + H2O <=> Thymidine + Orthophosphate (R01569, EC 3.1.3.5). Catalysed by 5'/3'-nucleotidase: surE.
Biotin <=> Biotinyl-5'-AMP. ATP + Biotin <=> Diphosphate + Biotinyl-5'-AMP (R01074, EC 6.3.4.15). Catalysed by BirA family transcriptional regulator, biotin operon repressor / biotin---[acetyl-CoA-carboxylase] ligase: AOB57_004665.
Biotinyl-5'-AMP <=> Holo-[carboxylase]. Biotinyl-5'-AMP + Apo-[carboxylase] <=> AMP + Holo-[carboxylase] (R05145, EC 6.3.4.15). Catalysed by BirA family transcriptional regulator, biotin operon repressor / biotin---[acetyl-CoA-carboxylase] ligase: AOB57_004665.
HCO3- <=> CO2. HCO3- + H+ <=> CO2 + H2O (R10092, EC 4.2.1.1). Catalysed by carbonic anhydrase: AOB57_006650, AOB57_013685.
Starch <=> Dextrin. Starch <=> Dextrin + Maltose (R02112, EC 3.2.1.1). Catalysed by alpha-amylase: AOB57_006495; alpha-amylase: AOB57_006500.
Maltodextrin <=> Maltose. Maltodextrin + H2O <=> Maltose (R11262, EC 3.2.1.1). Catalysed by alpha-amylase: AOB57_006495; alpha-amylase: AOB57_006500.
S-Adenosyl-L-homocysteine <=> S-Inosyl-L-homocysteine. S-Adenosyl-L-homocysteine + H2O <=> S-Inosyl-L-homocysteine + Ammonia (R00193, EC 3.5.4.28). Catalysed by 5-methylthioadenosine/S-adenosylhomocysteine deaminase: AOB57_011505.
S-Inosyl-L-homocysteine <=> L-Homocysteine. S-Inosyl-L-homocysteine + H2O <=> Inosine + L-Homocysteine (R12588, EC 3.13.1.9). Catalysed by S-inosyl-L-homocysteine hydrolase: AOB57_011500.
Naringenin <=> Naringenin 7-O-beta-D-glucoside. Naringenin 7-O-beta-D-glucoside + H2O <=> Naringenin + beta-D-Glucose (R13081, EC 3.2.1.21). Catalysed by beta-glucosidase: AOB57_011300.
(S)-4-Hydroxymandelonitrile <=> Dhurrin. Dhurrin + H2O <=> (S)-4-Hydroxymandelonitrile + beta-D-Glucose (R10035, EC 3.2.1.21). Catalysed by beta-glucosidase: AOB57_011300.
Reduced FMN <=> Prenylated FMNH2. Dimethylallyl phosphate + Reduced FMN <=> Prenylated FMNH2 + Orthophosphate (R11225, EC 2.5.1.129). Catalysed by flavin prenyltransferase: AOB57_005960.
5,6,7,8-Tetrahydromethanopterin + Formaldehyde <=> 5,10-Methylenetetrahydromethanopterin. 5,6,7,8-Tetrahydromethanopterin + Formaldehyde <=> 5,10-Methylenetetrahydromethanopterin + H2O (R08058, EC 4.2.1.147). Catalysed by 5,6,7,8-tetrahydromethanopterin hydro-lyase: fae (AOB57_002495); bifunctional enzyme Fae/Hps: AOB57_008160.
Molybdoenzyme molybdenum cofactor <=> Guanylyl molybdenum cofactor. Molybdoenzyme molybdenum cofactor + GTP <=> Guanylyl molybdenum cofactor + Diphosphate (R11581, EC 2.7.7.77). Catalysed by molybdenum cofactor guanylyltransferase: AOB57_001605.
5-Oxoproline <=> L-Glutamate. ATP + 5-Oxoproline + 2 H2O <=> ADP + Orthophosphate + L-Glutamate (R00251, EC 3.5.2.9). Catalysed by 5-oxoprolinase (ATP-hydrolysing): AOB57_012905.
Propanoate <=> Propanoyl-CoA. ATP + Propanoate + CoA <=> ADP + Orthophosphate + Propanoyl-CoA (R00920, EC 6.2.1.13). Catalysed by acetate---CoA ligase (ADP-forming) subunit alpha: AOB57_011355; acetate---CoA ligase (ADP-forming) subunit beta: AOB57_011250.
Propanoate <=> Propanoyl-CoA. ATP + Propanoate + CoA <=> AMP + Diphosphate + Propanoyl-CoA (R00925, EC 6.2.1.1). Catalysed by acetyl-CoA synthetase: AOB57_012365.
Propanoate <=> Propanoyl phosphate. ATP + Propanoate <=> ADP + Propanoyl phosphate (R01353, EC 2.7.2.1). Catalysed by acetate kinase: AOB57_011255.
myo-Inositol 4-phosphate <=> myo-Inositol. myo-Inositol 4-phosphate + H2O <=> myo-Inositol + Orthophosphate (R01186, EC 3.1.3.25). Catalysed by myo-inositol-1(or 4)-monophosphatase: AOB57_000065.
5-Hydroxy-N-formylkynurenine <=> 5-Hydroxykynurenine. 5-Hydroxy-N-formylkynurenine + H2O <=> 5-Hydroxykynurenine + Formate (R04911, EC 3.5.1.9). Catalysed by arylformamidase: AOB57_003525.
4-Deoxy-L-threo-hex-4-enopyranuronate <=> 5-Dehydro-4-deoxy-D-glucuronate (R13196, EC 4.2.99.25). Catalysed by unsaturated pyranuronate lyase: AOB57_012960.
D-Glucose 6-phosphate <=> D-Fructose 6-phosphate (R00771, EC 5.3.1.9). Catalysed by glucose-6-phosphate isomerase, archaeal: AOB57_009810, AOB57_010535.
D-Glucose 6-phosphate <=> 1D-myo-Inositol 3-phosphate (R07324, EC 5.5.1.4). Catalysed by myo-inositol-1-phosphate synthase: AOB57_008640, AOB57_013190.
Cys-Gly <=> Glycine + L-Cysteine. Cys-Gly + H2O <=> L-Cysteine + Glycine (R00899, EC 3.4.11.2, 3.4.13.-). Catalysed by aminopeptidase N: AOB57_002530; dipeptidase D: AOB57_000210.
R-S-Cysteinylglycine <=> S-Substituted L-cysteine. R-S-Cysteinylglycine + H2O <=> S-Substituted L-cysteine + Glycine (R04951, EC 3.4.11.2, 3.4.13.-). Catalysed by aminopeptidase N: AOB57_002530; dipeptidase D: AOB57_000210.
Glutathione disulfide <=> Glutathione. 2 Glutathione + NADP+ <=> Glutathione disulfide + NADPH + H+ (R00115, EC 1.8.1.7). Catalysed by glutathione reductase (NADPH): AOB57_006605.
L-Fuculose 1-phosphate <=> Glycerone phosphate. L-Fuculose 1-phosphate <=> Glycerone phosphate + (S)-Lactaldehyde (R02262, EC 4.1.2.17). Catalysed by L-fuculose-phosphate aldolase: AOB57_009455.
(R)-Malate <=> Pyruvate. (R)-Malate + NAD+ <=> Pyruvate + CO2 + NADH + H+ (R00215, EC 1.1.1.83). Catalysed by tartrate dehydrogenase/decarboxylase / D-malate dehydrogenase: AOB57_009230.
L-Asparagine <=> L-Aspartate. ATP + L-Aspartate + L-Glutamine + H2O <=> AMP + Diphosphate + L-Asparagine + L-Glutamate (R00578, EC 6.3.5.4). Catalysed by asparagine synthase (glutamine-hydrolysing): AOB57_001670.
ITP <=> IMP. ITP + H2O <=> IMP + Diphosphate (R00720, EC 3.6.1.66). Catalysed by XTP/dITP diphosphohydrolase: AOB57_003360.
ITP <=> IDP. ATP + IDP <=> ADP + ITP (R00722, EC 2.7.4.6). Catalysed by nucleoside-diphosphate kinase: AOB57_012090.
O-Acetyl-L-homoserine <=> L-Homocysteine. O-Acetyl-L-homoserine + Hydrogen sulfide <=> L-Homocysteine + Acetate (R01287, EC 2.5.1.49). Catalysed by O-acetylhomoserine (thiol)-lyase: AOB57_000555.
Deoxycytidine <=> dCMP. dCMP + H2O <=> Deoxycytidine + Orthophosphate (R01664, EC 3.1.3.5). Catalysed by 5'/3'-nucleotidase: surE.
(R)-S-Lactoylglutathione <=> (R)-Lactate. (R)-S-Lactoylglutathione + H2O <=> Glutathione + (R)-Lactate (R01736, EC 3.1.2.6). Catalysed by hydroxyacylglutathione hydrolase: AOB57_008235, AOB57_014355.
O-Acetyl-L-homoserine <=> L-Homoserine. Acetyl-CoA + L-Homoserine <=> CoA + O-Acetyl-L-homoserine (R01776, EC 2.3.1.31). Catalysed by homoserine O-acetyltransferase/O-succinyltransferase: AOB57_000550.
O-Acetyl-L-homoserine <=> L-Homocysteine. O-Acetyl-L-homoserine + Thiosulfate + Thioredoxin + H+ <=> L-Homocysteine + Sulfite + Thioredoxin disulfide + Acetate (R02026). Catalysed by O-acetylhomoserine (thiol)-lyase: AOB57_000555.
Nicotinamide-beta-riboside <=> Nicotinamide D-ribonucleotide. Nicotinamide D-ribonucleotide + H2O <=> Nicotinamide-beta-riboside + Orthophosphate (R02323, EC 3.1.3.5). Catalysed by 5'/3'-nucleotidase: surE.
Nicotinamide D-ribonucleotide <=> NAD+. NAD+ + H2O <=> AMP + Nicotinamide D-ribonucleotide (R00103, EC 3.6.1.22). Catalysed by NAD+ diphosphatase: AOB57_000875.
Nicotinamide D-ribonucleotide <=> NAD+. ATP + Nicotinamide D-ribonucleotide <=> Diphosphate + NAD+ (R00137, EC 2.7.7.1). Catalysed by nicotinamide-nucleotide adenylyltransferase: AOB57_003470.
Deoxyuridine <=> dUMP. dUMP + H2O <=> Deoxyuridine + Orthophosphate (R02102, EC 3.1.3.5). Catalysed by 5'/3'-nucleotidase: surE.
(R)-S-Lactoylglutathione <=> Methylglyoxal. (R)-S-Lactoylglutathione <=> Glutathione + Methylglyoxal (R02530, EC 4.4.1.5). Catalysed by lactoylglutathione lyase: AOB57_000895.
beta-D-Fructose 6-phosphate <=> alpha-D-Glucose 6-phosphate. alpha-D-Glucose 6-phosphate <=> beta-D-Fructose 6-phosphate (R02740, EC 5.3.1.9). Catalysed by glucose-6-phosphate isomerase, archaeal: AOB57_009810, AOB57_010535.
XTP <=> Xanthosine 5'-phosphate. XTP + H2O <=> Xanthosine 5'-phosphate + Diphosphate (R02720, EC 3.6.1.66). Catalysed by XTP/dITP diphosphohydrolase: AOB57_003360.
Reduced coenzyme F420 <=> Coenzyme F420. Coenzyme F420 + Hydrogen <=> Reduced coenzyme F420 (R03025, EC 1.12.98.1). Catalysed by coenzyme F420 hydrogenase subunit alpha: frhA (AOB57_006185); coenzyme F420 hydrogenase subunit beta: frhB (AOB57_006170), AOB57_006920; coenzyme F420 hydrogenase subunit delta: frhD (AOB57_006180); coenzyme F420 hydrogenase subunit gamma: frhG (AOB57_006175).
3'-AMP <=> Adenosine. 3'-AMP + H2O <=> Adenosine + Orthophosphate (R01562, EC 3.1.3.6). Catalysed by 5'/3'-nucleotidase: surE.
3'-UMP <=> Uridine. 3'-UMP + H2O <=> Uridine + Orthophosphate (R01877, EC 3.1.3.6). Catalysed by 5'/3'-nucleotidase: surE.
Carbamate <=> Carbamoyl phosphate. ATP + Carbamate <=> ADP + Carbamoyl phosphate (R01395, EC 6.3.5.5). Catalysed by carbamoyl-phosphate synthase large subunit: AOB57_000290; carbamoyl-phosphate synthase small subunit: AOB57_000295.
L-Selenocysteine <=> L-Alanine + Hydrogen selenide. L-Selenocysteine + Reduced acceptor <=> Hydrogen selenide + L-Alanine + Acceptor (R03599, EC 4.4.1.16). Catalysed by cysteine desulfurase / selenocysteine lyase: AOB57_000805, AOB57_009555.
Phylloquinone <=> Phylloquinol. Phylloquinone + NADH + H+ <=> Phylloquinol + NAD+ (R03816, EC 1.6.5.2). Catalysed by NAD(P)H dehydrogenase (quinone): AOB57_009315; NAD(P)H dehydrogenase (quinone): wrbA.
Glutaminyl-tRNA <=> L-Glutamyl-tRNA(Gln). Glutaminyl-tRNA + L-Glutamate + Orthophosphate + ADP <=> L-Glutamyl-tRNA(Gln) + L-Glutamine + ATP + H2O (R03905, EC 6.3.5.7). Catalysed by aspartyl-tRNA(Asn)/glutamyl-tRNA(Gln) amidotransferase subunit A: gatA (AOB57_007380); aspartyl-tRNA(Asn)/glutamyl-tRNA(Gln) amidotransferase subunit B: gatB (AOB57_007375); aspartyl-tRNA(Asn)/glutamyl-tRNA(Gln) amidotransferase subunit C: gatC (AOB57_007385); glutamyl-tRNA(Gln) amidotransferase subunit E: AOB57_000340; glutamyl-tRNA(Gln) amidotransferase subunit D: AOB57_011625.
3'-CMP <=> Cytidine. 3'-CMP + H2O <=> Cytidine + Orthophosphate (R02370, EC 3.1.3.6). Catalysed by 5'/3'-nucleotidase: surE.
Selenohomocysteine <=> L-Selenomethionine. Selenohomocysteine + 5-Methyltetrahydropteroyltri-L-glutamate <=> L-Selenomethionine + Tetrahydropteroyltri-L-glutamate (R09365, EC 2.1.1.14). Catalysed by 5-methyltetrahydropteroyltriglutamate--homocysteine methyltransferase: AOB57_008540, AOB57_008545.
L-Selenomethionine <=> Selenomethionyl-tRNA(Met). ATP + L-Selenomethionine + tRNA(Met) <=> AMP + Diphosphate + Selenomethionyl-tRNA(Met) (R04773, EC 6.1.1.10). Catalysed by methionyl-tRNA synthetase: AOB57_006520.
Guanosine 3'-phosphate <=> Guanosine. Guanosine 3'-phosphate + H2O <=> Guanosine + Orthophosphate (R02148, EC 3.1.3.6). Catalysed by 5'/3'-nucleotidase: surE.
cis-2-Chloro-4-carboxymethylenebut-2-en-1,4-olide <=> 2-Chloromaleylacetate. cis-2-Chloro-4-carboxymethylenebut-2-en-1,4-olide + H2O <=> 2-Chloromaleylacetate (R05511, EC 3.1.1.45). Catalysed by carboxymethylenebutenolidase: AOB57_011930.
Cobalt-precorrin 3 <=> Cobalt-precorrin 4. Cobalt-precorrin 3 + S-Adenosyl-L-methionine <=> Cobalt-precorrin 4 + S-Adenosyl-L-homocysteine (R05809, EC 2.1.1.131). Catalysed by precorrin-3B C17-methyltransferase / cobalt-factor III methyltransferase: cobJ.
(R,R)-Tartaric acid <=> 2-Hydroxy-3-oxosuccinate. (R,R)-Tartaric acid + NAD+ <=> 2-Hydroxy-3-oxosuccinate + NADH + H+ (R06180, EC 1.1.1.93). Catalysed by tartrate dehydrogenase/decarboxylase / D-malate dehydrogenase: AOB57_009230.
4-Fluoromuconolactone <=> 2-Maleylacetate. 4-Fluoromuconolactone + H2O <=> 2-Maleylacetate + Hydrofluoric acid (R08121, EC 3.1.1.45). Catalysed by carboxymethylenebutenolidase: AOB57_011930.
Linamarin <=> Acetone cyanohydrin. Linamarin + H2O <=> Acetone cyanohydrin + beta-D-Glucose (R10040, EC 3.2.1.21). Catalysed by beta-glucosidase: AOB57_011300.
(S)-2-Aminobutanoate <=> 2-Oxobutanoate. (S)-2-Aminobutanoate + 2-Oxoglutarate <=> 2-Oxobutanoate + L-Glutamate (R10991, EC 2.6.1.42). Catalysed by branched-chain amino acid aminotransferase: ilvE.
Daidzin <=> Daidzein. Daidzin + H2O <=> Daidzein + beta-D-Glucose (R13051, EC 3.2.1.21). Catalysed by beta-glucosidase: AOB57_011300.

Other genes on the map:
atwA (AOB57_006695): methyl coenzyme M reductase system, component A2 [K00400]
AOB57_006820: ABC transporter ATP-binding protein [K00400]
ahaH (AOB57_004420): ATP synthase archaeal subunit H [K02107]
AOB57_012765: F0F1 ATP synthase subunit A [K02108]
AOB57_012755: F0F1 ATP synthase subunit B [K02109]
AOB57_012760: F0F1 ATP synthase subunit C [K02110]
AOB57_012750: alternate F1F0 ATPase, F1 subunit alpha [K02111; EC 7.1.2.2, 7.2.2.1]
AOB57_012785: F0F1 ATP synthase subunit beta [K02112; EC 7.1.2.2, 7.2.2.1]
AOB57_012780: F0F1 ATP synthase subunit epsilon [K02114]
AOB57_012745: F0F1 ATP synthase subunit gamma [K02115]
AOB57_004390: ATP synthase subunit A [K02117; EC 7.1.2.2, 7.2.2.1]
AOB57_004385: ATP synthase subunit B [K02118]
ahaC (AOB57_004400): ATP synthase A1 subunit C [K02119]
AOB57_004380: V-type ATP synthase subunit D [K02120]
AOB57_004405: V-type ATP synthase subunit E [K02121]
AOB57_004395: V-type ATP synthase subunit F [K02122]
AOB57_004415: V-type ATP synthase subunit I [K02123]
AOB57_004410: V-type ATP synthase subunit K [K02124]
mcrC (AOB57_007325): methyl-coenzyme M reductase I operon protein C [K03421]
mcrD (AOB57_007320): methyl-coenzyme M reductase operon protein D [K03422]

Modules complete in this genome:
Valine/isoleucine biosynthesis, pyruvate => valine / 2-oxobutanoate => isoleucine (M00019)
Cysteine biosynthesis, serine => cysteine (M00021)
Tryptophan biosynthesis, chorismate => tryptophan (M00023)
Methanogenesis, methanol => methane (M00356)
Methanogenesis, acetate => methane (M00357)
C10-C20 isoprenoid biosynthesis, bacteria (M00364)
C10-C20 isoprenoid biosynthesis, archaea (M00365)
Ornithine biosynthesis, glutamate => ornithine (M00028)
Adenine ribonucleotide biosynthesis, IMP => ADP,ATP (M00049)
De novo pyrimidine biosynthesis, glutamine (+ PRPP) => UMP (M00051)
Pyrimidine ribonucleotide biosynthesis, UMP => UDP/UTP,CDP/CTP (M00052)
Citrate cycle, first carbon oxidation, oxaloacetate => 2-oxoglutarate (M00010)
Glycolysis, core module involving three-carbon compounds (M00002)
PRPP biosynthesis, ribose-5P => PRPP (M00005)
Glycolysis (Embden-Meyerhof pathway), glucose => pyruvate (M00001)
Proline biosynthesis, glutamate => proline (M00015)
F420 biosynthesis, archaea (M00378)
Isoleucine biosynthesis, pyruvate => 2-oxobutanoate (M00535)
Acetyl-CoA pathway, CO2 => acetyl-CoA (M00422)
Methanogenesis, methylamine/dimethylamine/trimethylamine => methane (M00563)
2-Oxocarboxylic acid chain extension, 2-oxoglutarate => 2-oxoadipate => 2-oxopimelate => 2-oxosuberate (M00608)
Methanogenesis, CO2 => methane (M00567)
V/A-type ATPase, prokaryotes (M00159)
Phosphate acetyltransferase-acetate kinase pathway, acetyl-CoA => acetate (M00579)
Pentose phosphate pathway, archaea, fructose-6P => ribose-5P (M00580)
Leucine biosynthesis, 2-oxoisovalerate => 2-oxoisocaproate (M00432)
CAM (Crassulacean acid metabolism), dark (M00168)
Pyruvate oxidation, pyruvate => acetyl-CoA (M00307)
C5 isoprenoid biosynthesis, mevalonate pathway, archaea (M00849)
Arginine biosynthesis, ornithine => arginine (M00844)
Heme biosynthesis, archaea, siroheme => heme (M00847)
dTDP-L-Rha biosynthesis, Glc-1P => dTDP-L-Rha (M00793)
Coenzyme F430 biosynthesis, sirohydrochlorin => coenzyme F430 (M00836)
Molybdenum cofactor biosynthesis, GTP => molybdenum cofactor (M00880)
Pentose bisphosphate pathway (nucleoside degradation), archaea, nucleoside/NMP => 3-PGA/glycerone phosphate (M00968)
UDP-GlcNAc biosynthesis, prokaryotes, Fru-6P => UDP-GlcNAc (M00909)
Pyridoxal phosphate biosynthesis, R5P + glyceraldehyde-3P + glutamine => pyridoxal-P (M00916)
Methanofuran biosynthesis (M00935)
Thiamine biosynthesis, archaea, AIR (+ NAD+) => TMP/TPP (M00896)
Thiamine salvage pathway, HMP/HET => TMP (M00899)
GDP-Man biosynthesis, Fru-6P => GDP-Man (M01000)
